One subsystem of AGORA2 Streptococcus constellatus subsp constellatus SK53, a genome-scale metabolic model of Streptococcus constellatus subsp constellatus SK53, version 2.01: 11 reactions and 10 genes.

1. dCMP deaminase irreversible
   dCMP + H2O + H+ => dUMP + Ammonium  (cytosol)
   Genes: g.24158.CDS.875

2. dCTP aminohydrolase (dUMP-forming)
   dCTP + 2 H2O => dUMP + Ammonium + Diphosphate  (cytosol)
   Genes: g.24158.CDS.789

3. Deoxycytidine Deaminase, EC 3.5.4.5
   Deoxycytidine + H2O + H+ => Deoxyuridine + Ammonium  (cytosol)
   Genes: g.24158.CDS.789 or g.24158.CDS.118

4. NAD dependent dihydoorotic acid dehydrogenase
   (S)-dihydroorotate + NAD+ => H+ + NADH + Orotate  (cytosol)
   Genes: 1095730.3.351_10.peg

5. DUTP Diphosphatase, EC 3.6.1.-, 3.6.1.23, 3.6.1.9
   dUTP + H2O => dUMP + H+ + Diphosphate  (cytosol)
   Genes: g.24158.CDS.1648 or g.24158.CDS.1555

6. 5-Nucleotidase (dTMP), EC 3.1.3.35, 3.1.3.5, 3.1.3.89
   dTMP + H2O => phosphate + Thymidine  (cytosol)

7. 5, 6-Dihydrouracil:NAD+ Oxidoreductase, EC 1.3.1.1
   5,6-dihydrouracil + NAD+ => H+ + NADH + uracil  (cytosol)
   Genes: g.24158.CDS.639

8. Pyrimidine-Nucleoside Phosphorylase (Uracil), EC 2.4.2.2, 2.4.2.3
   phosphate + Uridine <=> alpha-D-Ribose 1-phosphate + uracil  (cytosol)
   Genes: g.24158.CDS.861 or (g.24158.CDS.1071 or g.24158.CDS.991)

9. pyrimidine-nucleoside phosphorylase (cytosine), EC 2.4.2.2
   cytosine + alpha-D-Ribose 1-phosphate => Cytidine + phosphate  (cytosol)
   Genes: g.24158.CDS.861

10. Cytidine Deaminase, EC 3.5.4.5
   Cytidine + H2O + H+ => Ammonium + Uridine  (cytosol)
   Genes: g.24158.CDS.789 or g.24158.CDS.118

11. 5, 6-Dihydrothymine:NAD+ Oxidoreductase, EC 1.3.1.1
   H+ + NADH + Thymine => 5,6-dihydrothymine + NAD+  (cytosol)
   Genes: g.24158.CDS.639

Subsystem: Pyrimidine catabolism